Path2Models BMID000000142540: Tyrosine metabolism
Organism: Mycobacterium tuberculosis str. Beijing/NITR203
19 reactions and 10 genes.
The model assigns no subsystems; reactions are grouped by the KEGG pathway of their KEGG reaction, so a group may be only a fragment of its pathway. Arrows are two-way because the pipeline did not curate directions.

reaction | equation | compartment | EC | gene rule | PMID
MNXR4910_i: Succinate-semialdehyde:NADP+ oxidoreductase | 2 H(+) + succinate(2-) + NADPH <=> 4-oxobutanoate + H2O + NADP(+) | intracellular | 1.2.1.16, 1.2.1.79 | J112_01270 or J112_09235 | -
MNXR4909_i: Succinate-semialdehyde:NAD+ oxidoreductase | 2 H(+) + NADH(2-) + succinate(2-) <=> 4-oxobutanoate + H2O + NAD(+) | intracellular | 1.2.1.16, 1.2.1.24 | J112_01270 or J112_09235 | -
MNXR111_i: 3,4-dihydroxyphenylethyleneglycol:NAD+ oxidoreductase | 3,4-dihydroxyphenylethyleneglycol + NAD(+) <=> H(+) + NADH(2-) + 3,4-dihydroxymandelaldehyde | intracellular | 1.1.1.1 | J112_04095 or J112_09925 or J112_16535 | -
MNXR54918_i: 4-[(1R)-2-Amino-1-hydroxyethyl]-1,2-benzenediol:oxygen oxidoreductase(deaminating)(flavin-containing) | H(+) + H2O + dioxygen + noradrenaline <=> H(+) + NH4(+) + 3,4-dihydroxymandelaldehyde + hydrogen peroxide | intracellular | 1.4.3.4 | J112_16995 | -
MNXR54917_i: 4-[(1R)-1-Hydroxy-2-(methylamino)ethyl]-1,2-benzenediol:oxygen oxidoreductase(deaminating)(flavin-containing) | H2O + R-adrenaline + dioxygen <=> 3,4-dihydroxymandelaldehyde + hydrogen peroxide + methylammonium | intracellular | 1.4.3.4 | J112_16995 | -
MNXR56292_i: L-Metanephrine:oxygen oxidoreductase (deaminating) (flavin-containing) | H(+) + H2O + dioxygen + Metanephrine <=> H(+) + 3-methoxy-4-hydroxyphenylglycolaldehyde + hydrogen peroxide + methylammonium | intracellular | 1.4.3.4 | J112_16995 | -
MNXR55694_i: L-Normetanephrine:oxygen oxidoreductase (deaminating) (copper-containing) | H2O + dioxygen + L-Normetanephrine <=> NH4(+) + 3-methoxy-4-hydroxyphenylglycolaldehyde + hydrogen peroxide | intracellular | 1.4.3.4 | J112_16995 | -
MNXR222_i: 4-(2-Aminoethyl)-1,2-benzenediol:oxygen oxidoreductase(deaminating)(flavin-containing) | H2O + dopamine + dioxygen <=> 3,4-dihydroxyphenylacetaldehyde + NH4(+) + hydrogen peroxide | intracellular | 1.4.3.21, 1.4.3.4, 1.4.3.6, 1.4.9.2 | J112_16995 | -
MNXR179_i: 3-Methoxytyramine:oxygen oxidoreductase (deaminating) (copper-containing) | H2O + 3-methoxytyramine + dioxygen <=> NH4(+) + hydrogen peroxide + (4-hydroxy-3-methoxyphenyl)acetaldehyde | intracellular | 1.4.3.4 | J112_16995 | -
MNXR5174_i: Tyramine:oxygen oxidoreductase(deaminating)(flavin-containing) | H2O + dioxygen + tyramine <=> NH4(+) + hydrogen peroxide + (4-hydroxyphenyl)acetaldehyde | intracellular | 1.4.3.21, 1.4.3.22, 1.4.3.4, 1.4.3.6, 1.4.9.2 | J112_16995 | -
MNXR14134_i: L-Tyrosine:oxygen oxidoreductase (deaminating) | H(+) + H2O + dioxygen + L-tyrosine zwitterion <=> H(+) + NH4(+) + 3-(4-hydroxyphenyl)pyruvate + hydrogen peroxide | intracellular | 1.4.3.2 | J112_08570 or J112_11970 or J112_20280 | -
MNXR32524_i: L-tyrosine:2-oxoglutarate aminotransferase | 2-oxoglutarate + L-tyrosine zwitterion <=> 3-(4-hydroxyphenyl)pyruvate + L-glutamate | intracellular | 2.6.1.1, 2.6.1.5, 2.6.1.57, 2.6.1.9 | J112_08570 or J112_11970 or J112_20280 | -
MNXR18726_i: L-tyrosine:pyruvate aminotransferase | pyruvate + L-tyrosine zwitterion <=> 3-(4-hydroxyphenyl)pyruvate + L-alanine zwitterion | intracellular | 2.6.1.58 | J112_08570 or J112_11970 or J112_20280 | -
MNXR55899_i: S-Adenosyl-L-methionine:catechol O-methyltransferase | 2 H(+) + S-adenosyl-L-homocysteine + L-Normetanephrine <=> H(+) + S-adenosyl-L-methionine + noradrenaline | intracellular | 2.1.1.6 | J112_09085 | -
MNXR55900_i: S-Adenosyl-L-methionine:catechol O-methyltransferase | 2 H(+) + S-adenosyl-L-homocysteine + Metanephrine <=> H(+) + S-adenosyl-L-methionine + R-adrenaline | intracellular | 2.1.1.6 | J112_09085 | -
MNXR15821_i: S-Adenosyl-L-methionine:catechol O-methyltransferase | 2 H(+) + S-adenosyl-L-homocysteine + vanillylmandelate <=> H(+) + S-adenosyl-L-methionine + 3,4-dihydroxymandelate | intracellular | 2.1.1.6 | J112_09085 | -
MNXR15817_i: S-Adenosyl-L-methionine:catechol O-methyltransferase | H(+) + S-adenosyl-L-homocysteine + 3-methoxy-4-hydroxyphenylglycol <=> S-adenosyl-L-methionine + 3,4-dihydroxyphenylethyleneglycol | intracellular | 2.1.1.6 | J112_09085 | -
MNXR54909_i: S-Adenosyl-L-methionine:catechol O-methyltransferase | H(+) + S-adenosyl-L-homocysteine + homovanillate <=> S-adenosyl-L-methionine + (3,4-dihydroxyphenyl)acetate | intracellular | 2.1.1.6 | J112_09085 | -
MNXR1764_i: S-Adenosyl-L-methionine:catechol O-methyltransferase | H(+) + S-adenosyl-L-homocysteine + 3-methoxytyramine <=> S-adenosyl-L-methionine + dopamine | intracellular | 2.1.1.6 | J112_09085 | -

Genes: J112_01270, J112_09235, J112_16995, J112_09085, J112_04095, J112_09925, J112_16535, J112_08570, J112_11970, J112_20280